Lactobacillus rhamnosus LRHMDP2 (Tjmoutinho/Lactobacillus): Pyruvate metabolism
Organism: Lacticaseibacillus rhamnosus LRHMDP2
9 reactions and 17 genes.
The model file names no subsystems; reactions are grouped by the subsystem or pathway that their identifiers have in BiGG, VMH, KEGG or MetaCyc, so a group may be only a fragment of its pathway.

reaction | equation | compartment | EC | gene rule | PMID
rxn00146_c: (R)-Lactate:ferricytochrome-c 2-oxidoreductase | 2 Cytochrome c3+ + D-Lactate <-> Pyruvate + 2 H+ + 2 Cytochrome c2+ | cytosol | 1.1.2.4 | 1203258_._5_._peg_._1800 or 1203258_._5_._peg_._622 | -
rxn00152_c: Pyruvate:oxygen 2-oxidoreductase (phosphorylating) | O2 + Phosphate + Pyruvate + H+ -> CO2 + H2O2 + Acetylphosphate | cytosol | 1.2.3.3 | 1203258_._5_._peg_._2598 or 1203258_._5_._peg_._607 | -
rxn00500_c: (R)-Lactate:NAD+ oxidoreductase | NAD + D-Lactate <-> NADH + Pyruvate + H+ | cytosol | 1.1.1.28 | (1203258_._5_._peg_._1800 or 1203258_._5_._peg_._622) or (1203258_._5_._peg_._1800 or 1203258_._5_._peg_._622) | -
rxn00145_c: (S)-Lactate:ferricytochrome-c 2-oxidoreductase | 2 Cytochrome c3+ + L-Lactate <-> Pyruvate + 2 H+ + 2 Cytochrome c2+ | cytosol | 1.1.2.3 | 1203258_._5_._peg_._1084 or 1203258_._5_._peg_._2230 or 1203258_._5_._peg_._2669 or 1203258_._5_._peg_._276 | -
rxn00151_c: ATP:pyruvate,phosphate phosphotransferase | ATP + Phosphate + Pyruvate <-> PPi + AMP + Phosphoenolpyruvate + 2 H+ | cytosol | 2.7.9.1 | 1203258_._5_._peg_._1982 | -
rxn00157_c: Acetyl-CoA:formate C-acetyltransferase | Acetyl-CoA + Formate <-> CoA + Pyruvate | cytosol | 2.3.1.54 | 1203258_._5_._peg_._2903 or 1203258_._5_._peg_._2905 | -
rxn00162_c: oxaloacetate carboxy-lyase (pyruvate-forming) | Oxaloacetate + H+ -> CO2 + Pyruvate | cytosol | 1.1.1.38, 1.1.1.40, 4.1.1.112 | 1203258_._5_._peg_._2643 or 1203258_._5_._peg_._2635 or 1203258_._5_._peg_._2636 or 1203258_._5_._peg_._723 | -
rxn00159_c: (S)-malate:NAD+ oxidoreductase (decarboxylating) | NAD + L-Malate -> NADH + CO2 + Pyruvate | cytosol | 1.1.1.38, 1.1.1.39 | 1203258_._5_._peg_._389 | -
rxn00542_c: (S)-lactate acetaldehyde-lyase (formate-forming) | L-Lactate <-> Formate + Acetaldehyde | cytosol | 4.1.2.36 | 1203258_._5_._peg_._12 | -

Genes: 1203258_._5_._peg_._2598, 1203258_._5_._peg_._607, 1203258_._5_._peg_._1800, 1203258_._5_._peg_._622, 1203258_._5_._peg_._2643, 1203258_._5_._peg_._2635, 1203258_._5_._peg_._2636, 1203258_._5_._peg_._723, 1203258_._5_._peg_._1084, 1203258_._5_._peg_._2230, 1203258_._5_._peg_._2669, 1203258_._5_._peg_._276, 1203258_._5_._peg_._1982, 1203258_._5_._peg_._389, 1203258_._5_._peg_._12, 1203258_._5_._peg_._2903, 1203258_._5_._peg_._2905